Organism: Homo sapiens

## Associated metabolites
PA(22:5(4Z,7Z,10Z,13Z,19Z)-O(16,17)/22:2(13Z,16Z)); PA(22:5(4Z,7Z,10Z,13Z,19Z)-O(16,17)/22:4(7Z,10Z,13Z,16Z)); PA(22:5(4Z,7Z,10Z,13Z,19Z)-O(16,17)/22:5(4Z,7Z,10Z,13Z,16Z)); PA(22:5(4Z,7Z,10Z,13Z,19Z)-O(16,17)/22:5(7Z,10Z,13Z,16Z,19Z)); PA(22:5(4Z,7Z,10Z,13Z,19Z)-O(16,17)/22:6(4Z,7Z,10Z,13Z,16Z,19Z)); PA(22:5(4Z,7Z,10Z,13Z,19Z)-O(16,17)/24:0); PA(22:5(4Z,7Z,10Z,13Z,19Z)-O(16,17)/24:1(15Z)); PA(22:5(4Z,7Z,10Z,13Z,19Z)-O(16,17)/2:0); PA(22:5(4Z,7Z,10Z,13Z,19Z)-O(16,17)/8:0); PA(22:5(4Z,7Z,10Z,13Z,19Z)-O(16,17)/a-13:0); PA(22:5(4Z,7Z,10Z,13Z,19Z)-O(16,17)/a-15:0); PA(22:5(4Z,7Z,10Z,13Z,19Z)-O(16,17)/a-17:0); PA(22:5(4Z,7Z,10Z,13Z,19Z)-O(16,17)/a-21:0); PA(22:5(4Z,7Z,10Z,13Z,19Z)-O(16,17)/a-25:0); PA(22:5(4Z,7Z,10Z,13Z,19Z)-O(16,17)/i-12:0); PA(22:5(4Z,7Z,10Z,13Z,19Z)-O(16,17)/i-13:0); PA(22:5(4Z,7Z,10Z,13Z,19Z)-O(16,17)/i-14:0); PA(22:5(4Z,7Z,10Z,13Z,19Z)-O(16,17)/i-15:0); PA(22:5(4Z,7Z,10Z,13Z,19Z)-O(16,17)/i-16:0); PA(22:5(4Z,7Z,10Z,13Z,19Z)-O(16,17)/i-17:0); PA(22:5(4Z,7Z,10Z,13Z,19Z)-O(16,17)/i-18:0); PA(22:5(4Z,7Z,10Z,13Z,19Z)-O(16,17)/i-19:0); PA(22:5(4Z,7Z,10Z,13Z,19Z)-O(16,17)/i-20:0); PA(22:5(4Z,7Z,10Z,13Z,19Z)-O(16,17)/i-21:0); PA(22:5(4Z,7Z,10Z,13Z,19Z)-O(16,17)/i-22:0); PA(22:5(4Z,7Z,10Z,13Z,19Z)-O(16,17)/i-24:0); PA(22:5(4Z,7Z,10Z,13Z,19Z)-O(16,17)/P-16:0); PA(22:5(7Z,10Z,13Z,16Z,19Z)/14:0); PA(22:5(7Z,10Z,13Z,16Z,19Z)/14:1(9Z)); PA(22:5(7Z,10Z,13Z,16Z,19Z)/15:0); PA(22:5(7Z,10Z,13Z,16Z,19Z)/16:0); PA(22:5(7Z,10Z,13Z,16Z,19Z)/16:1(9Z)); PA(22:5(7Z,10Z,13Z,16Z,19Z)/18:0); PA(22:5(7Z,10Z,13Z,16Z,19Z)/18:1(11Z)); PA(22:5(7Z,10Z,13Z,16Z,19Z)/18:1(12Z)-2OH(9,10)); PA(22:5(7Z,10Z,13Z,16Z,19Z)/18:1(12Z)-O(9S,10R)); PA(22:5(7Z,10Z,13Z,16Z,19Z)/18:1(9Z)); PA(22:5(7Z,10Z,13Z,16Z,19Z)/18:1(9Z)-O(12,13)); PA(22:5(7Z,10Z,13Z,16Z,19Z)/18:2(10E,12Z)+=O(9)); PA(22:5(7Z,10Z,13Z,16Z,19Z)/18:2(9Z,11E)+=O(13)); PA(22:5(7Z,10Z,13Z,16Z,19Z)/18:2(9Z,12Z)); PA(22:5(7Z,10Z,13Z,16Z,19Z)/18:3(10,12,15)-OH(9)); PA(22:5(7Z,10Z,13Z,16Z,19Z)/18:3(6Z,9Z,12Z)); PA(22:5(7Z,10Z,13Z,16Z,19Z)/18:3(9,11,15)-OH(13)); PA(22:5(7Z,10Z,13Z,16Z,19Z)/18:3(9Z,12Z,15Z)); PA(22:5(7Z,10Z,13Z,16Z,19Z)/18:4(6Z,9Z,12Z,15Z)); PA(22:5(7Z,10Z,13Z,16Z,19Z)/20:0); PA(22:5(7Z,10Z,13Z,16Z,19Z)/20:1(11Z)); PA(22:5(7Z,10Z,13Z,16Z,19Z)/20:2(11Z,14Z)); PA(22:5(7Z,10Z,13Z,16Z,19Z)/20:3(5Z,11Z,14Z)-O(8,9)); PA(22:5(7Z,10Z,13Z,16Z,19Z)/20:3(5Z,8Z,11Z)); PA(22:5(7Z,10Z,13Z,16Z,19Z)/20:3(5Z,8Z,11Z)-O(14R,15S)); PA(22:5(7Z,10Z,13Z,16Z,19Z)/20:3(5Z,8Z,14Z)-O(11S,12R)); PA(22:5(7Z,10Z,13Z,16Z,19Z)/20:3(6,8,11)-OH(5)); PA(22:5(7Z,10Z,13Z,16Z,19Z)/20:3(8Z,11Z,14Z)); PA(22:5(7Z,10Z,13Z,16Z,19Z)/20:3(8Z,11Z,14Z)-2OH(5,6)); PA(22:5(7Z,10Z,13Z,16Z,19Z)/20:3(8Z,11Z,14Z)-O(5,6)); PA(22:5(7Z,10Z,13Z,16Z,19Z)/20:4(5E,8Z,12Z,14Z)-OH(11R)); PA(22:5(7Z,10Z,13Z,16Z,19Z)/20:4(5Z,7E,11Z,14Z)-OH(9)); PA(22:5(7Z,10Z,13Z,16Z,19Z)/20:4(5Z,8Z,10E,14Z)-OH(12S)); PA(22:5(7Z,10Z,13Z,16Z,19Z)/20:4(5Z,8Z,11Z,13E)+=O(15)); PA(22:5(7Z,10Z,13Z,16Z,19Z)/20:4(5Z,8Z,11Z,13E)-OH(15S)); PA(22:5(7Z,10Z,13Z,16Z,19Z)/20:4(5Z,8Z,11Z,14Z)); PA(22:5(7Z,10Z,13Z,16Z,19Z)/20:4(5Z,8Z,11Z,14Z)-OH(16R)); PA(22:5(7Z,10Z,13Z,16Z,19Z)/20:4(5Z,8Z,11Z,14Z)-OH(17)); PA(22:5(7Z,10Z,13Z,16Z,19Z)/20:4(5Z,8Z,11Z,14Z)-OH(18R)); PA(22:5(7Z,10Z,13Z,16Z,19Z)/20:4(5Z,8Z,11Z,14Z)-OH(19S)); PA(22:5(7Z,10Z,13Z,16Z,19Z)/20:4(5Z,8Z,11Z,14Z)-OH(20)); PA(22:5(7Z,10Z,13Z,16Z,19Z)/20:4(6E,8Z,11Z,13E)-2OH(5S,15S)); PA(22:5(7Z,10Z,13Z,16Z,19Z)/20:4(6E,8Z,11Z,14Z)+=O(5)); PA(22:5(7Z,10Z,13Z,16Z,19Z)/20:4(6E,8Z,11Z,14Z)-OH(5S)); PA(22:5(7Z,10Z,13Z,16Z,19Z)/20:4(6Z,8E,10E,14Z)-2OH(5S,12R)); PA(22:5(7Z,10Z,13Z,16Z,19Z)/20:4(7E,9E,11Z,13E)-3OH(5S,6R,15S)); PA(22:5(7Z,10Z,13Z,16Z,19Z)/20:4(8Z,11Z,14Z,17Z)); PA(22:5(7Z,10Z,13Z,16Z,19Z)/20:4(8Z,11Z,14Z,17Z)-2OH(5S,6R)); PA(22:5(7Z,10Z,13Z,16Z,19Z)/20:5(5Z,8Z,10E,14Z,17Z)-OH(12)); PA(22:5(7Z,10Z,13Z,16Z,19Z)/20:5(5Z,8Z,11Z,14Z,16E)-OH(18)); PA(22:5(7Z,10Z,13Z,16Z,19Z)/20:5(5Z,8Z,11Z,14Z,16E)-OH(18R)); PA(22:5(7Z,10Z,13Z,16Z,19Z)/20:5(5Z,8Z,11Z,14Z,17Z)); PA(22:5(7Z,10Z,13Z,16Z,19Z)/20:5(6E,8Z,11Z,14Z,17Z)-OH(5)); PA(22:5(7Z,10Z,13Z,16Z,19Z)/20:5(7Z,9Z,11E,13E,17Z)-3OH(5,6,15)); PA(22:5(7Z,10Z,13Z,16Z,19Z)/22:0); PA(22:5(7Z,10Z,13Z,16Z,19Z)/22:1(13Z)); PA(22:5(7Z,10Z,13Z,16Z,19Z)/22:2(13Z,16Z)); PA(22:5(7Z,10Z,13Z,16Z,19Z)/22:4(7Z,10Z,13Z,16Z)); PA(22:5(7Z,10Z,13Z,16Z,19Z)/22:5(4Z,7Z,10Z,13Z,16Z)); PA(22:5(7Z,10Z,13Z,16Z,19Z)/22:5(4Z,7Z,10Z,13Z,19Z)-O(16,17)); PA(22:5(7Z,10Z,13Z,16Z,19Z)/22:5(7Z,10Z,13Z,16Z,19Z)); PA(22:5(7Z,10Z,13Z,16Z,19Z)/22:6(4Z,7Z,10Z,12E,16Z,19Z)-OH(14)); PA(22:5(7Z,10Z,13Z,16Z,19Z)/22:6(4Z,7Z,10Z,13E,15E,19Z)-OH(17)); PA(22:5(7Z,10Z,13Z,16Z,19Z)/22:6(4Z,7Z,10Z,13Z,16Z,19Z)); PA(22:5(7Z,10Z,13Z,16Z,19Z)/22:6(4Z,7Z,11E,13Z,15E,19Z)-2OH(10S,17)); PA(22:5(7Z,10Z,13Z,16Z,19Z)/22:6(4Z,8Z,10Z,13Z,16Z,19Z)-OH(7)); PA(22:5(7Z,10Z,13Z,16Z,19Z)/22:6(5Z,7Z,10Z,13Z,16Z,19Z)-OH(4)); PA(22:5(7Z,10Z,13Z,16Z,19Z)/22:6(5Z,8E,10Z,13Z,15E,19Z)-2OH(7S, 17S)); PA(22:5(7Z,10Z,13Z,16Z,19Z)/24:0); PA(22:5(7Z,10Z,13Z,16Z,19Z)/24:1(15Z)); PA(22:5(7Z,10Z,13Z,16Z,19Z)/5-iso PGF2VI); PA(22:5(7Z,10Z,13Z,16Z,19Z)/6 keto-PGF1alpha); PA(22:5(7Z,10Z,13Z,16Z,19Z)/LTE4); PA(22:5(7Z,10Z,13Z,16Z,19Z)/PGD1); PA(22:5(7Z,10Z,13Z,16Z,19Z)/PGD2); PA(22:5(7Z,10Z,13Z,16Z,19Z)/PGE1); PA(22:5(7Z,10Z,13Z,16Z,19Z)/PGE2); PA(22:5(7Z,10Z,13Z,16Z,19Z)/PGF1alpha); PA(22:5(7Z,10Z,13Z,16Z,19Z)/PGF2alpha); PA(22:5(7Z,10Z,13Z,16Z,19Z)/PGJ2); PA(22:5(7Z,10Z,13Z,16Z,19Z)/TXB2); PA(22:6(4Z,7Z,10Z,12E,16Z,19Z)-OH(14)/10:0); PA(22:6(4Z,7Z,10Z,12E,16Z,19Z)-OH(14)/12:0); PA(22:6(4Z,7Z,10Z,12E,16Z,19Z)-OH(14)/13:0); PA(22:6(4Z,7Z,10Z,12E,16Z,19Z)-OH(14)/14:0); PA(22:6(4Z,7Z,10Z,12E,16Z,19Z)-OH(14)/14:1(9Z)); PA(22:6(4Z,7Z,10Z,12E,16Z,19Z)-OH(14)/15:0); PA(22:6(4Z,7Z,10Z,12E,16Z,19Z)-OH(14)/16:0); PA(22:6(4Z,7Z,10Z,12E,16Z,19Z)-OH(14)/16:1(9Z)); PA(22:6(4Z,7Z,10Z,12E,16Z,19Z)-OH(14)/17:0); PA(22:6(4Z,7Z,10Z,12E,16Z,19Z)-OH(14)/18:0); PA(22:6(4Z,7Z,10Z,12E,16Z,19Z)-OH(14)/18:1(11Z)); PA(22:6(4Z,7Z,10Z,12E,16Z,19Z)-OH(14)/18:1(9Z)); PA(22:6(4Z,7Z,10Z,12E,16Z,19Z)-OH(14)/18:2(9Z,11Z)); PA(22:6(4Z,7Z,10Z,12E,16Z,19Z)-OH(14)/18:2(9Z,12Z)); PA(22:6(4Z,7Z,10Z,12E,16Z,19Z)-OH(14)/18:3(6Z,9Z,12Z)); PA(22:6(4Z,7Z,10Z,12E,16Z,19Z)-OH(14)/18:3(9Z,12Z,15Z)); PA(22:6(4Z,7Z,10Z,12E,16Z,19Z)-OH(14)/18:4(6Z,9Z,12Z,15Z)); PA(22:6(4Z,7Z,10Z,12E,16Z,19Z)-OH(14)/19:0); PA(22:6(4Z,7Z,10Z,12E,16Z,19Z)-OH(14)/19:2(10Z,13Z)); PA(22:6(4Z,7Z,10Z,12E,16Z,19Z)-OH(14)/20:0); PA(22:6(4Z,7Z,10Z,12E,16Z,19Z)-OH(14)/20:1(11Z)); PA(22:6(4Z,7Z,10Z,12E,16Z,19Z)-OH(14)/20:3(5Z,8Z,11Z)); PA(22:6(4Z,7Z,10Z,12E,16Z,19Z)-OH(14)/20:3(8Z,11Z,14Z)); PA(22:6(4Z,7Z,10Z,12E,16Z,19Z)-OH(14)/20:4(5Z,8Z,11Z,14Z)); PA(22:6(4Z,7Z,10Z,12E,16Z,19Z)-OH(14)/20:4(8Z,11Z,14Z,17Z)); PA(22:6(4Z,7Z,10Z,12E,16Z,19Z)-OH(14)/20:5(5Z,8Z,11Z,14Z,17Z)); PA(22:6(4Z,7Z,10Z,12E,16Z,19Z)-OH(14)/21:0); PA(22:6(4Z,7Z,10Z,12E,16Z,19Z)-OH(14)/22:0); PA(22:6(4Z,7Z,10Z,12E,16Z,19Z)-OH(14)/22:1(13Z)); PA(22:6(4Z,7Z,10Z,12E,16Z,19Z)-OH(14)/22:2(13Z,16Z)); PA(22:6(4Z,7Z,10Z,12E,16Z,19Z)-OH(14)/22:4(7Z,10Z,13Z,16Z)); PA(22:6(4Z,7Z,10Z,12E,16Z,19Z)-OH(14)/22:5(4Z,7Z,10Z,13Z,16Z)); PA(22:6(4Z,7Z,10Z,12E,16Z,19Z)-OH(14)/22:5(7Z,10Z,13Z,16Z,19Z)); PA(22:6(4Z,7Z,10Z,12E,16Z,19Z)-OH(14)/22:6(4Z,7Z,10Z,13Z,16Z,19Z)); PA(22:6(4Z,7Z,10Z,12E,16Z,19Z)-OH(14)/24:0); PA(22:6(4Z,7Z,10Z,12E,16Z,19Z)-OH(14)/24:1(15Z)); PA(22:6(4Z,7Z,10Z,12E,16Z,19Z)-OH(14)/2:0); PA(22:6(4Z,7Z,10Z,12E,16Z,19Z)-OH(14)/8:0); PA(22:6(4Z,7Z,10Z,12E,16Z,19Z)-OH(14)/a-13:0); PA(22:6(4Z,7Z,10Z,12E,16Z,19Z)-OH(14)/a-15:0); PA(22:6(4Z,7Z,10Z,12E,16Z,19Z)-OH(14)/a-17:0); PA(22:6(4Z,7Z,10Z,12E,16Z,19Z)-OH(14)/a-21:0); PA(22:6(4Z,7Z,10Z,12E,16Z,19Z)-OH(14)/a-25:0); PA(22:6(4Z,7Z,10Z,12E,16Z,19Z)-OH(14)/i-12:0); PA(22:6(4Z,7Z,10Z,12E,16Z,19Z)-OH(14)/i-13:0); PA(22:6(4Z,7Z,10Z,12E,16Z,19Z)-OH(14)/i-14:0); PA(22:6(4Z,7Z,10Z,12E,16Z,19Z)-OH(14)/i-15:0); PA(22:6(4Z,7Z,10Z,12E,16Z,19Z)-OH(14)/i-16:0); PA(22:6(4Z,7Z,10Z,12E,16Z,19Z)-OH(14)/i-17:0); PA(22:6(4Z,7Z,10Z,12E,16Z,19Z)-OH(14)/i-18:0); PA(22:6(4Z,7Z,10Z,12E,16Z,19Z)-OH(14)/i-19:0); PA(22:6(4Z,7Z,10Z,12E,16Z,19Z)-OH(14)/i-20:0); PA(22:6(4Z,7Z,10Z,12E,16Z,19Z)-OH(14)/i-21:0); PA(22:6(4Z,7Z,10Z,12E,16Z,19Z)-OH(14)/i-22:0); PA(22:6(4Z,7Z,10Z,12E,16Z,19Z)-OH(14)/i-24:0); PA(22:6(4Z,7Z,10Z,12E,16Z,19Z)-OH(14)/P-16:0); PA(22:6(4Z,7Z,10Z,13E,15E,19Z)-OH(17)/10:0); PA(22:6(4Z,7Z,10Z,13E,15E,19Z)-OH(17)/12:0); PA(22:6(4Z,7Z,10Z,13E,15E,19Z)-OH(17)/13:0); PA(22:6(4Z,7Z,10Z,13E,15E,19Z)-OH(17)/14:0); PA(22:6(4Z,7Z,10Z,13E,15E,19Z)-OH(17)/14:1(9Z)); PA(22:6(4Z,7Z,10Z,13E,15E,19Z)-OH(17)/15:0); PA(22:6(4Z,7Z,10Z,13E,15E,19Z)-OH(17)/16:0); PA(22:6(4Z,7Z,10Z,13E,15E,19Z)-OH(17)/16:1(9Z)); PA(22:6(4Z,7Z,10Z,13E,15E,19Z)-OH(17)/17:0); PA(22:6(4Z,7Z,10Z,13E,15E,19Z)-OH(17)/18:0); PA(22:6(4Z,7Z,10Z,13E,15E,19Z)-OH(17)/18:1(11Z)); PA(22:6(4Z,7Z,10Z,13E,15E,19Z)-OH(17)/18:1(9Z)); PA(22:6(4Z,7Z,10Z,13E,15E,19Z)-OH(17)/18:2(9Z,11Z)); PA(22:6(4Z,7Z,10Z,13E,15E,19Z)-OH(17)/18:2(9Z,12Z)); PA(22:6(4Z,7Z,10Z,13E,15E,19Z)-OH(17)/18:3(6Z,9Z,12Z)); PA(22:6(4Z,7Z,10Z,13E,15E,19Z)-OH(17)/18:3(9Z,12Z,15Z)); PA(22:6(4Z,7Z,10Z,13E,15E,19Z)-OH(17)/18:4(6Z,9Z,12Z,15Z)); PA(22:6(4Z,7Z,10Z,13E,15E,19Z)-OH(17)/19:0); PA(22:6(4Z,7Z,10Z,13E,15E,19Z)-OH(17)/19:2(10Z,13Z)); PA(22:6(4Z,7Z,10Z,13E,15E,19Z)-OH(17)/20:0); PA(22:6(4Z,7Z,10Z,13E,15E,19Z)-OH(17)/20:1(11Z)); PA(22:6(4Z,7Z,10Z,13E,15E,19Z)-OH(17)/20:2(11Z,14Z)); PA(22:6(4Z,7Z,10Z,13E,15E,19Z)-OH(17)/20:3(5Z,8Z,11Z)); PA(22:6(4Z,7Z,10Z,13E,15E,19Z)-OH(17)/20:3(8Z,11Z,14Z)); PA(22:6(4Z,7Z,10Z,13E,15E,19Z)-OH(17)/20:4(5Z,8Z,11Z,14Z)); PA(22:6(4Z,7Z,10Z,13E,15E,19Z)-OH(17)/20:4(8Z,11Z,14Z,17Z)); PA(22:6(4Z,7Z,10Z,13E,15E,19Z)-OH(17)/20:5(5Z,8Z,11Z,14Z,17Z)); PA(22:6(4Z,7Z,10Z,13E,15E,19Z)-OH(17)/21:0); PA(22:6(4Z,7Z,10Z,13E,15E,19Z)-OH(17)/22:0); PA(22:6(4Z,7Z,10Z,13E,15E,19Z)-OH(17)/22:1(13Z)); PA(22:6(4Z,7Z,10Z,13E,15E,19Z)-OH(17)/22:2(13Z,16Z)); PA(22:6(4Z,7Z,10Z,13E,15E,19Z)-OH(17)/22:4(7Z,10Z,13Z,16Z)); PA(22:6(4Z,7Z,10Z,13E,15E,19Z)-OH(17)/22:5(4Z,7Z,10Z,13Z,16Z)); PA(22:6(4Z,7Z,10Z,13E,15E,19Z)-OH(17)/22:5(7Z,10Z,13Z,16Z,19Z)); PA(22:6(4Z,7Z,10Z,13E,15E,19Z)-OH(17)/22:6(4Z,7Z,10Z,13Z,16Z,19Z)); PA(22:6(4Z,7Z,10Z,13E,15E,19Z)-OH(17)/24:0); PA(22:6(4Z,7Z,10Z,13E,15E,19Z)-OH(17)/24:1(15Z)); PA(22:6(4Z,7Z,10Z,13E,15E,19Z)-OH(17)/2:0); PA(22:6(4Z,7Z,10Z,13E,15E,19Z)-OH(17)/8:0); PA(22:6(4Z,7Z,10Z,13E,15E,19Z)-OH(17)/a-13:0); PA(22:6(4Z,7Z,10Z,13E,15E,19Z)-OH(17)/a-15:0); PA(22:6(4Z,7Z,10Z,13E,15E,19Z)-OH(17)/a-17:0); PA(22:6(4Z,7Z,10Z,13E,15E,19Z)-OH(17)/a-21:0); PA(22:6(4Z,7Z,10Z,13E,15E,19Z)-OH(17)/a-25:0); PA(22:6(4Z,7Z,10Z,13E,15E,19Z)-OH(17)/i-12:0); PA(22:6(4Z,7Z,10Z,13E,15E,19Z)-OH(17)/i-13:0); PA(22:6(4Z,7Z,10Z,13E,15E,19Z)-OH(17)/i-14:0); PA(22:6(4Z,7Z,10Z,13E,15E,19Z)-OH(17)/i-15:0); PA(22:6(4Z,7Z,10Z,13E,15E,19Z)-OH(17)/i-16:0); PA(22:6(4Z,7Z,10Z,13E,15E,19Z)-OH(17)/i-17:0); PA(22:6(4Z,7Z,10Z,13E,15E,19Z)-OH(17)/i-18:0); PA(22:6(4Z,7Z,10Z,13E,15E,19Z)-OH(17)/i-19:0); PA(22:6(4Z,7Z,10Z,13E,15E,19Z)-OH(17)/i-20:0); PA(22:6(4Z,7Z,10Z,13E,15E,19Z)-OH(17)/i-21:0); PA(22:6(4Z,7Z,10Z,13E,15E,19Z)-OH(17)/i-22:0); PA(22:6(4Z,7Z,10Z,13E,15E,19Z)-OH(17)/i-24:0); PA(22:6(4Z,7Z,10Z,13E,15E,19Z)-OH(17)/P-16:0); PA(22:6(4Z,7Z,10Z,13Z,16Z,19Z)/14:0); PA(22:6(4Z,7Z,10Z,13Z,16Z,19Z)/14:1(9Z)); PA(22:6(4Z,7Z,10Z,13Z,16Z,19Z)/15:0); PA(22:6(4Z,7Z,10Z,13Z,16Z,19Z)/16:0); PA(22:6(4Z,7Z,10Z,13Z,16Z,19Z)/16:1(9Z)); PA(22:6(4Z,7Z,10Z,13Z,16Z,19Z)/18:0); PA(22:6(4Z,7Z,10Z,13Z,16Z,19Z)/18:1(11Z)); PA(22:6(4Z,7Z,10Z,13Z,16Z,19Z)/18:1(12Z)-2OH(9,10)); PA(22:6(4Z,7Z,10Z,13Z,16Z,19Z)/18:1(12Z)-O(9S,10R)); PA(22:6(4Z,7Z,10Z,13Z,16Z,19Z)/18:1(9Z)); PA(22:6(4Z,7Z,10Z,13Z,16Z,19Z)/18:1(9Z)-O(12,13)); PA(22:6(4Z,7Z,10Z,13Z,16Z,19Z)/18:2(10E,12Z)+=O(9)); PA(22:6(4Z,7Z,10Z,13Z,16Z,19Z)/18:2(9Z,11E)+=O(13)); PA(22:6(4Z,7Z,10Z,13Z,16Z,19Z)/18:2(9Z,12Z)); PA(22:6(4Z,7Z,10Z,13Z,16Z,19Z)/18:3(10,12,15)-OH(9)); PA(22:6(4Z,7Z,10Z,13Z,16Z,19Z)/18:3(6Z,9Z,12Z)); PA(22:6(4Z,7Z,10Z,13Z,16Z,19Z)/18:3(9,11,15)-OH(13)); PA(22:6(4Z,7Z,10Z,13Z,16Z,19Z)/18:3(9Z,12Z,15Z)); PA(22:6(4Z,7Z,10Z,13Z,16Z,19Z)/18:4(6Z,9Z,12Z,15Z)); PA(22:6(4Z,7Z,10Z,13Z,16Z,19Z)/20:0); PA(22:6(4Z,7Z,10Z,13Z,16Z,19Z)/20:1(11Z)); PA(22:6(4Z,7Z,10Z,13Z,16Z,19Z)/20:2(11Z,14Z)); PA(22:6(4Z,7Z,10Z,13Z,16Z,19Z)/20:3(5Z,11Z,14Z)-O(8,9)); PA(22:6(4Z,7Z,10Z,13Z,16Z,19Z)/20:3(5Z,8Z,11Z)); PA(22:6(4Z,7Z,10Z,13Z,16Z,19Z)/20:3(5Z,8Z,11Z)-O(14R,15S)); PA(22:6(4Z,7Z,10Z,13Z,16Z,19Z)/20:3(5Z,8Z,14Z)-O(11S,12R)); PA(22:6(4Z,7Z,10Z,13Z,16Z,19Z)/20:3(6,8,11)-OH(5)); PA(22:6(4Z,7Z,10Z,13Z,16Z,19Z)/20:3(8Z,11Z,14Z)); PA(22:6(4Z,7Z,10Z,13Z,16Z,19Z)/20:3(8Z,11Z,14Z)-2OH(5,6)); PA(22:6(4Z,7Z,10Z,13Z,16Z,19Z)/20:3(8Z,11Z,14Z)-O(5,6)); PA(22:6(4Z,7Z,10Z,13Z,16Z,19Z)/20:4(5E,8Z,12Z,14Z)-OH(11R)); PA(22:6(4Z,7Z,10Z,13Z,16Z,19Z)/20:4(5Z,7E,11Z,14Z)-OH(9)); PA(22:6(4Z,7Z,10Z,13Z,16Z,19Z)/20:4(5Z,8Z,10E,14Z)-OH(12S)); PA(22:6(4Z,7Z,10Z,13Z,16Z,19Z)/20:4(5Z,8Z,11Z,13E)+=O(15)); PA(22:6(4Z,7Z,10Z,13Z,16Z,19Z)/20:4(5Z,8Z,11Z,13E)-OH(15S)); PA(22:6(4Z,7Z,10Z,13Z,16Z,19Z)/20:4(5Z,8Z,11Z,14Z)); PA(22:6(4Z,7Z,10Z,13Z,16Z,19Z)/20:4(5Z,8Z,11Z,14Z)-OH(16R)); PA(22:6(4Z,7Z,10Z,13Z,16Z,19Z)/20:4(5Z,8Z,11Z,14Z)-OH(17)); PA(22:6(4Z,7Z,10Z,13Z,16Z,19Z)/20:4(5Z,8Z,11Z,14Z)-OH(18R)); PA(22:6(4Z,7Z,10Z,13Z,16Z,19Z)/20:4(5Z,8Z,11Z,14Z)-OH(19S)); PA(22:6(4Z,7Z,10Z,13Z,16Z,19Z)/20:4(5Z,8Z,11Z,14Z)-OH(20)); PA(22:6(4Z,7Z,10Z,13Z,16Z,19Z)/20:4(6E,8Z,11Z,13E)-2OH(5S,15S)); PA(22:6(4Z,7Z,10Z,13Z,16Z,19Z)/20:4(6E,8Z,11Z,14Z)+=O(5)); PA(22:6(4Z,7Z,10Z,13Z,16Z,19Z)/20:4(6E,8Z,11Z,14Z)-OH(5S)); PA(22:6(4Z,7Z,10Z,13Z,16Z,19Z)/20:4(6Z,8E,10E,14Z)-2OH(5S,12R)); PA(22:6(4Z,7Z,10Z,13Z,16Z,19Z)/20:4(7E,9E,11Z,13E)-3OH(5S,6R,15S)); PA(22:6(4Z,7Z,10Z,13Z,16Z,19Z)/20:4(8Z,11Z,14Z,17Z)); PA(22:6(4Z,7Z,10Z,13Z,16Z,19Z)/20:4(8Z,11Z,14Z,17Z)-2OH(5S,6R)); PA(22:6(4Z,7Z,10Z,13Z,16Z,19Z)/20:5(5Z,8Z,10E,14Z,17Z)-OH(12)); PA(22:6(4Z,7Z,10Z,13Z,16Z,19Z)/20:5(5Z,8Z,11Z,14Z,16E)-OH(18)); PA(22:6(4Z,7Z,10Z,13Z,16Z,19Z)/20:5(5Z,8Z,11Z,14Z,16E)-OH(18R)); PA(22:6(4Z,7Z,10Z,13Z,16Z,19Z)/20:5(5Z,8Z,11Z,14Z,17Z)); PA(22:6(4Z,7Z,10Z,13Z,16Z,19Z)/20:5(6E,8Z,11Z,14Z,17Z)-OH(5)); PA(22:6(4Z,7Z,10Z,13Z,16Z,19Z)/20:5(7Z,9Z,11E,13E,17Z)-3OH(5,6,15)); PA(22:6(4Z,7Z,10Z,13Z,16Z,19Z)/22:0); PA(22:6(4Z,7Z,10Z,13Z,16Z,19Z)/22:1(13Z)); PA(22:6(4Z,7Z,10Z,13Z,16Z,19Z)/22:2(13Z,16Z)); PA(22:6(4Z,7Z,10Z,13Z,16Z,19Z)/22:4(7Z,10Z,13Z,16Z)); PA(22:6(4Z,7Z,10Z,13Z,16Z,19Z)/22:5(4Z,7Z,10Z,13Z,16Z)); PA(22:6(4Z,7Z,10Z,13Z,16Z,19Z)/22:5(4Z,7Z,10Z,13Z,19Z)-O(16,17)); PA(22:6(4Z,7Z,10Z,13Z,16Z,19Z)/22:5(7Z,10Z,13Z,16Z,19Z)); PA(22:6(4Z,7Z,10Z,13Z,16Z,19Z)/22:6(4Z,7Z,10Z,12E,16Z,19Z)-OH(14)); PA(22:6(4Z,7Z,10Z,13Z,16Z,19Z)/22:6(4Z,7Z,10Z,13E,15E,19Z)-OH(17)); PA(22:6(4Z,7Z,10Z,13Z,16Z,19Z)/22:6(4Z,7Z,10Z,13Z,16Z,19Z)); PA(22:6(4Z,7Z,10Z,13Z,16Z,19Z)/22:6(4Z,7Z,11E,13Z,15E,19Z)-2OH(10S,17)); PA(22:6(4Z,7Z,10Z,13Z,16Z,19Z)/22:6(4Z,8Z,10Z,13Z,16Z,19Z)-OH(7)); PA(22:6(4Z,7Z,10Z,13Z,16Z,19Z)/22:6(5Z,7Z,10Z,13Z,16Z,19Z)-OH(4)); PA(22:6(4Z,7Z,10Z,13Z,16Z,19Z)/22:6(5Z,8E,10Z,13Z,15E,19Z)-2OH(7S, 17S)); PA(22:6(4Z,7Z,10Z,13Z,16Z,19Z)/24:0); PA(22:6(4Z,7Z,10Z,13Z,16Z,19Z)/24:1(15Z)); PA(22:6(4Z,7Z,10Z,13Z,16Z,19Z)/5-iso PGF2VI); PA(22:6(4Z,7Z,10Z,13Z,16Z,19Z)/6 keto-PGF1alpha); PA(22:6(4Z,7Z,10Z,13Z,16Z,19Z)/LTE4); PA(22:6(4Z,7Z,10Z,13Z,16Z,19Z)/PGD1); PA(22:6(4Z,7Z,10Z,13Z,16Z,19Z)/PGD2); PA(22:6(4Z,7Z,10Z,13Z,16Z,19Z)/PGE1); PA(22:6(4Z,7Z,10Z,13Z,16Z,19Z)/PGE2); PA(22:6(4Z,7Z,10Z,13Z,16Z,19Z)/PGF1alpha); PA(22:6(4Z,7Z,10Z,13Z,16Z,19Z)/PGF2alpha); PA(22:6(4Z,7Z,10Z,13Z,16Z,19Z)/PGJ2); PA(22:6(4Z,7Z,10Z,13Z,16Z,19Z)/TXB2); PA(22:6(4Z,7Z,11E,13Z,15E,19Z)-2OH(10S,17)/10:0); PA(22:6(4Z,7Z,11E,13Z,15E,19Z)-2OH(10S,17)/12:0); PA(22:6(4Z,7Z,11E,13Z,15E,19Z)-2OH(10S,17)/13:0); PA(22:6(4Z,7Z,11E,13Z,15E,19Z)-2OH(10S,17)/14:0); PA(22:6(4Z,7Z,11E,13Z,15E,19Z)-2OH(10S,17)/14:1(9Z)); PA(22:6(4Z,7Z,11E,13Z,15E,19Z)-2OH(10S,17)/15:0); PA(22:6(4Z,7Z,11E,13Z,15E,19Z)-2OH(10S,17)/16:0); PA(22:6(4Z,7Z,11E,13Z,15E,19Z)-2OH(10S,17)/16:1(9Z)); PA(22:6(4Z,7Z,11E,13Z,15E,19Z)-2OH(10S,17)/17:0); PA(22:6(4Z,7Z,11E,13Z,15E,19Z)-2OH(10S,17)/18:0); PA(22:6(4Z,7Z,11E,13Z,15E,19Z)-2OH(10S,17)/18:1(11Z)); PA(22:6(4Z,7Z,11E,13Z,15E,19Z)-2OH(10S,17)/18:1(9Z)); PA(22:6(4Z,7Z,11E,13Z,15E,19Z)-2OH(10S,17)/18:2(9Z,11Z)); PA(22:6(4Z,7Z,11E,13Z,15E,19Z)-2OH(10S,17)/18:2(9Z,12Z)); PA(22:6(4Z,7Z,11E,13Z,15E,19Z)-2OH(10S,17)/18:3(6Z,9Z,12Z)); PA(22:6(4Z,7Z,11E,13Z,15E,19Z)-2OH(10S,17)/18:3(9Z,12Z,15Z)); PA(22:6(4Z,7Z,11E,13Z,15E,19Z)-2OH(10S,17)/18:4(6Z,9Z,12Z,15Z)); PA(22:6(4Z,7Z,11E,13Z,15E,19Z)-2OH(10S,17)/19:0); PA(22:6(4Z,7Z,11E,13Z,15E,19Z)-2OH(10S,17)/19:2(10Z,13Z)); PA(22:6(4Z,7Z,11E,13Z,15E,19Z)-2OH(10S,17)/20:0); PA(22:6(4Z,7Z,11E,13Z,15E,19Z)-2OH(10S,17)/20:1(11Z)); PA(22:6(4Z,7Z,11E,13Z,15E,19Z)-2OH(10S,17)/20:2(11Z,14Z)); PA(22:6(4Z,7Z,11E,13Z,15E,19Z)-2OH(10S,17)/20:3(5Z,8Z,11Z)); PA(22:6(4Z,7Z,11E,13Z,15E,19Z)-2OH(10S,17)/20:3(8Z,11Z,14Z)); PA(22:6(4Z,7Z,11E,13Z,15E,19Z)-2OH(10S,17)/20:4(5Z,8Z,11Z,14Z)); PA(22:6(4Z,7Z,11E,13Z,15E,19Z)-2OH(10S,17)/20:4(8Z,11Z,14Z,17Z)); PA(22:6(4Z,7Z,11E,13Z,15E,19Z)-2OH(10S,17)/20:5(5Z,8Z,11Z,14Z,17Z)); PA(22:6(4Z,7Z,11E,13Z,15E,19Z)-2OH(10S,17)/21:0); PA(22:6(4Z,7Z,11E,13Z,15E,19Z)-2OH(10S,17)/22:0); PA(22:6(4Z,7Z,11E,13Z,15E,19Z)-2OH(10S,17)/22:1(13Z)); PA(22:6(4Z,7Z,11E,13Z,15E,19Z)-2OH(10S,17)/22:2(13Z,16Z)); PA(22:6(4Z,7Z,11E,13Z,15E,19Z)-2OH(10S,17)/22:4(7Z,10Z,13Z,16Z)); PA(22:6(4Z,7Z,11E,13Z,15E,19Z)-2OH(10S,17)/22:5(4Z,7Z,10Z,13Z,16Z)); PA(22:6(4Z,7Z,11E,13Z,15E,19Z)-2OH(10S,17)/22:5(7Z,10Z,13Z,16Z,19Z)); PA(22:6(4Z,7Z,11E,13Z,15E,19Z)-2OH(10S,17)/22:6(4Z,7Z,10Z,13Z,16Z,19Z)); PA(22:6(4Z,7Z,11E,13Z,15E,19Z)-2OH(10S,17)/24:0); PA(22:6(4Z,7Z,11E,13Z,15E,19Z)-2OH(10S,17)/24:1(15Z)); PA(22:6(4Z,7Z,11E,13Z,15E,19Z)-2OH(10S,17)/2:0); PA(22:6(4Z,7Z,11E,13Z,15E,19Z)-2OH(10S,17)/8:0); PA(22:6(4Z,7Z,11E,13Z,15E,19Z)-2OH(10S,17)/a-13:0); PA(22:6(4Z,7Z,11E,13Z,15E,19Z)-2OH(10S,17)/a-15:0); PA(22:6(4Z,7Z,11E,13Z,15E,19Z)-2OH(10S,17)/a-17:0); PA(22:6(4Z,7Z,11E,13Z,15E,19Z)-2OH(10S,17)/a-21:0); PA(22:6(4Z,7Z,11E,13Z,15E,19Z)-2OH(10S,17)/a-25:0); PA(22:6(4Z,7Z,11E,13Z,15E,19Z)-2OH(10S,17)/i-12:0); PA(22:6(4Z,7Z,11E,13Z,15E,19Z)-2OH(10S,17)/i-13:0); PA(22:6(4Z,7Z,11E,13Z,15E,19Z)-2OH(10S,17)/i-14:0); PA(22:6(4Z,7Z,11E,13Z,15E,19Z)-2OH(10S,17)/i-15:0); PA(22:6(4Z,7Z,11E,13Z,15E,19Z)-2OH(10S,17)/i-16:0); PA(22:6(4Z,7Z,11E,13Z,15E,19Z)-2OH(10S,17)/i-17:0); PA(22:6(4Z,7Z,11E,13Z,15E,19Z)-2OH(10S,17)/i-18:0); PA(22:6(4Z,7Z,11E,13Z,15E,19Z)-2OH(10S,17)/i-19:0); PA(22:6(4Z,7Z,11E,13Z,15E,19Z)-2OH(10S,17)/i-20:0); PA(22:6(4Z,7Z,11E,13Z,15E,19Z)-2OH(10S,17)/i-21:0); PA(22:6(4Z,7Z,11E,13Z,15E,19Z)-2OH(10S,17)/i-22:0); PA(22:6(4Z,7Z,11E,13Z,15E,19Z)-2OH(10S,17)/i-24:0); PA(22:6(4Z,7Z,11E,13Z,15E,19Z)-2OH(10S,17)/P-16:0); PA(22:6(4Z,8Z,10Z,13Z,16Z,19Z)-OH(7)/10:0); PA(22:6(4Z,8Z,10Z,13Z,16Z,19Z)-OH(7)/12:0); PA(22:6(4Z,8Z,10Z,13Z,16Z,19Z)-OH(7)/13:0); PA(22:6(4Z,8Z,10Z,13Z,16Z,19Z)-OH(7)/14:0); PA(22:6(4Z,8Z,10Z,13Z,16Z,19Z)-OH(7)/14:1(9Z)); PA(22:6(4Z,8Z,10Z,13Z,16Z,19Z)-OH(7)/15:0); PA(22:6(4Z,8Z,10Z,13Z,16Z,19Z)-OH(7)/16:0); PA(22:6(4Z,8Z,10Z,13Z,16Z,19Z)-OH(7)/16:1(9Z)); PA(22:6(4Z,8Z,10Z,13Z,16Z,19Z)-OH(7)/17:0); PA(22:6(4Z,8Z,10Z,13Z,16Z,19Z)-OH(7)/18:0); PA(22:6(4Z,8Z,10Z,13Z,16Z,19Z)-OH(7)/18:1(11Z)); PA(22:6(4Z,8Z,10Z,13Z,16Z,19Z)-OH(7)/18:1(9Z)); PA(22:6(4Z,8Z,10Z,13Z,16Z,19Z)-OH(7)/18:2(9Z,11Z)); PA(22:6(4Z,8Z,10Z,13Z,16Z,19Z)-OH(7)/18:2(9Z,12Z)); PA(22:6(4Z,8Z,10Z,13Z,16Z,19Z)-OH(7)/18:3(6Z,9Z,12Z)); PA(22:6(4Z,8Z,10Z,13Z,16Z,19Z)-OH(7)/18:3(9Z,12Z,15Z)); PA(22:6(4Z,8Z,10Z,13Z,16Z,19Z)-OH(7)/18:4(6Z,9Z,12Z,15Z)); PA(22:6(4Z,8Z,10Z,13Z,16Z,19Z)-OH(7)/19:0); PA(22:6(4Z,8Z,10Z,13Z,16Z,19Z)-OH(7)/19:2(10Z,13Z)); PA(22:6(4Z,8Z,10Z,13Z,16Z,19Z)-OH(7)/20:0); PA(22:6(4Z,8Z,10Z,13Z,16Z,19Z)-OH(7)/20:1(11Z)); PA(22:6(4Z,8Z,10Z,13Z,16Z,19Z)-OH(7)/20:2(11Z,14Z)); PA(22:6(4Z,8Z,10Z,13Z,16Z,19Z)-OH(7)/20:3(5Z,8Z,11Z)); PA(22:6(4Z,8Z,10Z,13Z,16Z,19Z)-OH(7)/20:3(8Z,11Z,14Z)); PA(22:6(4Z,8Z,10Z,13Z,16Z,19Z)-OH(7)/20:4(5Z,8Z,11Z,14Z)); PA(22:6(4Z,8Z,10Z,13Z,16Z,19Z)-OH(7)/20:4(8Z,11Z,14Z,17Z)); PA(22:6(4Z,8Z,10Z,13Z,16Z,19Z)-OH(7)/20:5(5Z,8Z,11Z,14Z,17Z)); PA(22:6(4Z,8Z,10Z,13Z,16Z,19Z)-OH(7)/21:0); PA(22:6(4Z,8Z,10Z,13Z,16Z,19Z)-OH(7)/22:0); PA(22:6(4Z,8Z,10Z,13Z,16Z,19Z)-OH(7)/22:1(13Z)); PA(22:6(4Z,8Z,10Z,13Z,16Z,19Z)-OH(7)/22:2(13Z,16Z)); PA(22:6(4Z,8Z,10Z,13Z,16Z,19Z)-OH(7)/22:4(7Z,10Z,13Z,16Z)); PA(22:6(4Z,8Z,10Z,13Z,16Z,19Z)-OH(7)/22:5(4Z,7Z,10Z,13Z,16Z)); PA(22:6(4Z,8Z,10Z,13Z,16Z,19Z)-OH(7)/22:5(7Z,10Z,13Z,16Z,19Z)); PA(22:6(4Z,8Z,10Z,13Z,16Z,19Z)-OH(7)/22:6(4Z,7Z,10Z,13Z,16Z,19Z)); PA(22:6(4Z,8Z,10Z,13Z,16Z,19Z)-OH(7)/24:0); PA(22:6(4Z,8Z,10Z,13Z,16Z,19Z)-OH(7)/24:1(15Z)); PA(22:6(4Z,8Z,10Z,13Z,16Z,19Z)-OH(7)/2:0); PA(22:6(4Z,8Z,10Z,13Z,16Z,19Z)-OH(7)/8:0); PA(22:6(4Z,8Z,10Z,13Z,16Z,19Z)-OH(7)/a-13:0); PA(22:6(4Z,8Z,10Z,13Z,16Z,19Z)-OH(7)/a-15:0); PA(22:6(4Z,8Z,10Z,13Z,16Z,19Z)-OH(7)/a-17:0); PA(22:6(4Z,8Z,10Z,13Z,16Z,19Z)-OH(7)/a-21:0); PA(22:6(4Z,8Z,10Z,13Z,16Z,19Z)-OH(7)/a-25:0); PA(22:6(4Z,8Z,10Z,13Z,16Z,19Z)-OH(7)/i-12:0); PA(22:6(4Z,8Z,10Z,13Z,16Z,19Z)-OH(7)/i-13:0); PA(22:6(4Z,8Z,10Z,13Z,16Z,19Z)-OH(7)/i-14:0); PA(22:6(4Z,8Z,10Z,13Z,16Z,19Z)-OH(7)/i-15:0); PA(22:6(4Z,8Z,10Z,13Z,16Z,19Z)-OH(7)/i-16:0); PA(22:6(4Z,8Z,10Z,13Z,16Z,19Z)-OH(7)/i-17:0); PA(22:6(4Z,8Z,10Z,13Z,16Z,19Z)-OH(7)/i-18:0); PA(22:6(4Z,8Z,10Z,13Z,16Z,19Z)-OH(7)/i-19:0); PA(22:6(4Z,8Z,10Z,13Z,16Z,19Z)-OH(7)/i-20:0); PA(22:6(4Z,8Z,10Z,13Z,16Z,19Z)-OH(7)/i-21:0); PA(22:6(4Z,8Z,10Z,13Z,16Z,19Z)-OH(7)/i-22:0); PA(22:6(4Z,8Z,10Z,13Z,16Z,19Z)-OH(7)/i-24:0); PA(22:6(4Z,8Z,10Z,13Z,16Z,19Z)-OH(7)/P-16:0); PA(22:6(5Z,7Z,10Z,13Z,16Z,19Z)-OH(4)/10:0); PA(22:6(5Z,7Z,10Z,13Z,16Z,19Z)-OH(4)/12:0); PA(22:6(5Z,7Z,10Z,13Z,16Z,19Z)-OH(4)/13:0); PA(22:6(5Z,7Z,10Z,13Z,16Z,19Z)-OH(4)/14:0); PA(22:6(5Z,7Z,10Z,13Z,16Z,19Z)-OH(4)/14:1(9Z)); PA(22:6(5Z,7Z,10Z,13Z,16Z,19Z)-OH(4)/15:0); PA(22:6(5Z,7Z,10Z,13Z,16Z,19Z)-OH(4)/16:0); PA(22:6(5Z,7Z,10Z,13Z,16Z,19Z)-OH(4)/16:1(9Z)); PA(22:6(5Z,7Z,10Z,13Z,16Z,19Z)-OH(4)/17:0); PA(22:6(5Z,7Z,10Z,13Z,16Z,19Z)-OH(4)/18:0); PA(22:6(5Z,7Z,10Z,13Z,16Z,19Z)-OH(4)/18:1(11Z)); PA(22:6(5Z,7Z,10Z,13Z,16Z,19Z)-OH(4)/18:1(9Z)); PA(22:6(5Z,7Z,10Z,13Z,16Z,19Z)-OH(4)/18:2(9Z,11Z)); PA(22:6(5Z,7Z,10Z,13Z,16Z,19Z)-OH(4)/18:2(9Z,12Z)); PA(22:6(5Z,7Z,10Z,13Z,16Z,19Z)-OH(4)/18:3(6Z,9Z,12Z)); PA(22:6(5Z,7Z,10Z,13Z,16Z,19Z)-OH(4)/18:3(9Z,12Z,15Z)); PA(22:6(5Z,7Z,10Z,13Z,16Z,19Z)-OH(4)/18:4(6Z,9Z,12Z,15Z)); PA(22:6(5Z,7Z,10Z,13Z,16Z,19Z)-OH(4)/19:0); PA(22:6(5Z,7Z,10Z,13Z,16Z,19Z)-OH(4)/19:2(10Z,13Z)); PA(22:6(5Z,7Z,10Z,13Z,16Z,19Z)-OH(4)/20:0); PA(22:6(5Z,7Z,10Z,13Z,16Z,19Z)-OH(4)/20:1(11Z)); PA(22:6(5Z,7Z,10Z,13Z,16Z,19Z)-OH(4)/20:2(11Z,14Z)); PA(22:6(5Z,7Z,10Z,13Z,16Z,19Z)-OH(4)/20:3(5Z,8Z,11Z)); PA(22:6(5Z,7Z,10Z,13Z,16Z,19Z)-OH(4)/20:3(8Z,11Z,14Z))

Protein: N-acyl-phosphatidylethanolamine-hydrolyzing phospholipase D (gene NAPEPLD, UniProt Q6IQ20, HMDBP07303, locus 7q22.1); also called N-acyl phosphatidylethanolamine phospholipase D, NAPE-PLD, NAPE-hydrolyzing phospholipase D (part 10 of 13)